Terpenoid backbone biosynthesis in Escherichia coli KTE148
Subsystem of AGORA2 Escherichia coli KTE148, a genome-scale metabolic model of Escherichia coli KTE148, version 2.01. It holds 20 reactions and 19 genes.

1. 1-deoxy-D-xylulose 5-phosphate synthase (DXPS), EC 4.1.3.37
   Glyceraldehyde 3-phosphate + H+ + Pyruvate => CO2 + 1-deoxy-D-xylulose 5-phosphate  (cytosol)
   Genes: 1169391.3.444.peg

2. 1-deoxy-D-xylulose reductoisomerase, reversible (DXPRIr), EC 1.1.1.267
   1-deoxy-D-xylulose 5-phosphate + H+ + NADPH <=> 2-C-methyl-D-erythritol 4-phosphate + NADP+  (cytosol)
   Genes: WK7_RS22955 or WP_000811939.1

3. 2-C-methyl-D-erythritol 4-phosphate cytidylyltransferase (MEPCT), EC 2.7.7.60
   2-C-methyl-D-erythritol 4-phosphate + CTP + H+ => 4-(cytidine 5-diphospho)-2-C-methyl-D-erythritol + Diphosphate  (cytosol)
   Genes: WP_000246149.1 or WK7_RS09120 or WP_001546116.1 or WK7_RS10305

4. 4-(cytidine 5-diphospho)-2-C-methyl-D-erythritol kinase (CDPMEK), EC 2.7.1.148
   4-(cytidine 5-diphospho)-2-C-methyl-D-erythritol + ATP => 2-phospho-4-(cytidine 5-diphospho)-2-C-methyl-D-erythritol + ADP + H+  (cytosol)
   Genes: WK7_RS18020

5. 2-C-methyl-D-erythritol 2,4-cyclodiphosphate synthase (MECDPS), EC 4.6.1.12
   2-phospho-4-(cytidine 5-diphospho)-2-C-methyl-D-erythritol => 2-C-methyl-D-erythritol 2,4-cyclodiphosphate + CMP  (cytosol)
   Genes: WP_001219237.1 or WK7_RS10310

6. 2C-methyl-D-erythritol 2,4 cyclodiphosphate dehydratase (MECDPDH2), EC 1.17.7.1
   2-C-methyl-D-erythritol 2,4-cyclodiphosphate + NADH => 1-hydroxy-2-methyl-2-(E)-butenyl 4-diphosphate + H2O + NAD+  (cytosol)
   Genes: WK7_RS11230

7. 1-hydroxy-2-methyl-2-(E)-butenyl 4-diphosphate reductase (dmpp) (DMPPS), EC 1.17.1.2
   1-hydroxy-2-methyl-2-(E)-butenyl 4-diphosphate + H+ + NADH => Dimethylallyl diphosphate + H2O + NAD+  (cytosol)
   Genes: WK7_RS23715 or WP_001166395.1

8. Dimethylallyl-diphosphate:aspulvinone-E dimethylallyltransferase (DMADPMAT)
   Aspulvinone E + 2 Dimethylallyl diphosphate <=> Aspulvinone H + 2 Diphosphate  (cytosol)
   Genes: WK7_RS03560

9. 4-hydroxy-3-methylbut-2-enyl diphosphate reductase (NADP), reversible (DMPPS2r), EC 1.17.1.2
   1-hydroxy-2-methyl-2-(E)-butenyl 4-diphosphate + H+ + NADPH <=> Dimethylallyl diphosphate + H2O + NADP+  (cytosol)
   Genes: WK7_RS23715 or WP_001166395.1

10. dimethylallyl-diphosphate:leachianone-G 2-dimethylallyltransferase (LCNGDMAT)
   Dimethylallyl diphosphate + Leachianone G <=> Diphosphate + Sophoraflavanone G  (cytosol)
   Genes: WK7_RS02660

11. dimethylallyl-diphosphate:naringenin 8-dimethylallyltransferase (NGNDMAT)
   Dimethylallyl diphosphate + Naringenin <=> Flavaprenin + Diphosphate  (cytosol)
   Genes: WP_001305044.1 or WK7_RS04125

12. 1-hydroxy-2-methyl-2-(E)-butenyl 4-diphosphate reductase (ipdp) (IPDPS), EC 1.17.1.2
   1-hydroxy-2-methyl-2-(E)-butenyl 4-diphosphate + H+ + NADH => H2O + Isopentenyl diphosphate + NAD+  (cytosol)
   Genes: WP_001166395.1 or WK7_RS23715

13. geranylgeranyltranstransferase (GGTT), EC 2.5.1.81
   2-trans,6-trans,10-trans-geranylgeranyl diphosphate(3-) + Isopentenyl diphosphate => all-trans-Pentaprenyl diphosphate + Diphosphate  (cytosol)
   Genes: WK7_RS07930

14. trans-pentaprenyltranstransferase (PPTT), EC 2.5.1.90
   Isopentenyl diphosphate + all-trans-Pentaprenyl diphosphate => all-trans-Hexaprenyl diphosphate + Diphosphate  (cytosol)
   Genes: WK7_RS07930

15. trans-hexaprenyltranstransferase (HEXTT), EC 2.5.1.30
   all-trans-Hexaprenyl diphosphate + Isopentenyl diphosphate => all-trans-Heptaprenyl diphosphate + Diphosphate  (cytosol)
   Genes: WK7_RS07930

16. all-trans-Heptaprenyltransferase (HETT), EC 2.5.1.90
   all-trans-Heptaprenyl diphosphate + Isopentenyl diphosphate => all-trans-Octaprenyl diphosphate + Diphosphate  (cytosol)
   Genes: WK7_RS07930

17. prenyl transferase (PREN), EC 2.5.1.30
   Farnesyl diphosphate + 4 Isopentenyl diphosphate => all-trans-Heptaprenyl diphosphate + 4 Diphosphate  (cytosol)

18. isopentenyl-diphosphateNAD(P)+ oxidoreductase (IPDPS2), EC 1.17.1.2
   1-hydroxy-2-methyl-2-(E)-butenyl 4-diphosphate + H+ + NADPH => H2O + Isopentenyl diphosphate + NADP+  (cytosol)
   Genes: WP_001166395.1 or WK7_RS23715

19. S-prenyl-L-cysteine:oxygen oxidoreductase (PCYSOR)
   H2O + O2 + Prenyl-L-cysteine => L-cysteine + Hydrogen peroxide + Prenal  (cytosol)
   Genes: WP_001305659.1

20. solanesyl-diphosphate:4-hydroxybenzoate nonaprenyltransferase (SDPNPT)
   4-hydroxybenzoate + all-trans-Nonaprenyl diphosphate; solanesyl diphosphate <=> Nonaprenyl-4-hydroxybenzoate + Diphosphate  (cytosol)
   Genes: WK7_RS03560

Genes: WK7_RS18020, WK7_RS03560, WK7_RS23715, WP_001166395.1, WK7_RS22955, WP_000811939.1, 1169391.3.444.peg, WK7_RS07930, WK7_RS02660, WK7_RS11230, WP_001219237.1, WK7_RS10310, WP_000246149.1, WK7_RS09120, WP_001546116.1, WK7_RS10305, WP_001305044.1, WK7_RS04125, WP_001305659.1